Cardiolipin Biosynthesis CL(11:0/23:0/24:0/24:0) (SMP0185642)

Organism: Homo sapiens
Category: Metabolite Pathway / Metabolic

Description
Cardiolipin (CL) is an important component of the inner mitochondrial membrane where it constitutes about 20% of the total lipid composition. It is essential for the optimal function of numerous enzymes that are involved in mitochondrial energy metabolism (Wikipedia). Cardiolipin biosynthesis occurs mainly in the mitochondria, but there also exists an alternative synthesis route for CDP-diacylglycerol that takes place in the endoplasmic reticulum. This second route may supplement this pathway. All membrane-localized enzymes are coloured dark green in the image. First, dihydroxyacetone phosphate (or glycerone phosphate) from glycolysis is used by the cytosolic enzyme glycerol-3-phosphate dehydrogenase [NAD(+)] to synthesize sn-glycerol 3-phosphate. Second, the mitochondrial outer membrane enzyme glycerol-3-phosphate acyltransferase esterifies an acyl-group to the sn-1 position of sn-glycerol 3-phosphate to form 1-acyl-sn-glycerol 3-phosphate (lysophosphatidic acid or LPA). Third, the enzyme 1-acyl-sn-glycerol-3-phosphate acyltransferase converts LPA into phosphatidic acid (PA or 1,2-diacyl-sn-glycerol 3-phosphate) by esterifying an acyl-group to the sn-2 position of the glycerol backbone. PA is then transferred to the inner mitochondrial membrane to continue cardiolipin synthesis. Fourth, magnesium-dependent phosphatidate cytidylyltransferase catalyzes the conversion of PA into CDP-diacylglycerol. Fifth, CDP-diacylglycerol--glycerol-3-phosphate 3-phosphatidyltransferase synthesizes phosphatidylglycerophosphate (PGP). Sixth, phosphatidylglycerophosphatase and protein-tyrosine phosphatase dephosphorylates PGP to form phosphatidylglycerol (PG). Last, cardiolipin synthase catalyzes the synthesis of cardiolipin by transferring a phosphatidyl group from a second CDP-diacylglycerol to PG. It requires a divalent metal cation cofactor.

Reactions among these elements
1. Dihydroxyacetone phosphate + NADH => Glycerol 3-phosphate + NAD; catalysed by Glycerol-3-phosphate dehydrogenase [NAD(+)], cytoplasmic (GPD1)

Proteins
Glycerol-3-phosphate dehydrogenase [NAD(+)], cytoplasmic (GPD1, P21695); 1-Acyl-sn-glycerol-3-phosphate acyltransferase epsilon (AGPAT5, Q9NUQ2); Phosphatidate cytidylyltransferase 2 (CDS2, O95674); CDP-diacylglycerol--glycerol-3-phosphate 3-phosphatidyltransferase, mitochondrial (PGS1, Q32NB8); Phosphatidylglycerophosphatase and protein-tyrosine phosphatase 1 (PTPMT1, Q8WUK0); Cardiolipin synthase (CRLS1, Q9UJA2); Glycerol-3-phosphate acyltransferase

Genes in the diagram
GPAM

Metabolites
CDP-DG(24:0/24:0); Coenzyme A; Cytidine monophosphate; Cytidine triphosphate; Dihydroxyacetone phosphate; Glycerol 3-phosphate; Hydrogen Ion; NAD; NADH; PG(16:0/16:0); Phosphate; Pyrophosphate; Undecanoyl-CoA; Water

References
PMID 16678169, PMID 21173190, PMID 22409430, PMID 18238778, PMID 24549054, PMID 7772607, PMID 14702039, PMID 17974005